Aminosugar metabolism in Comamonas testosteroni NBRC 100989
Subsystem of AGORA2 Comamonas testosteroni NBRC 100989, a genome-scale metabolic model of Comamonas testosteroni NBRC 100989, version 2.01. It holds 7 reactions and 7 genes.

reaction | equation | compartment | EC | gene rule | PMID
Glutamine-Fructose-6-Phosphate Transaminase | D-Fructose 6-phosphate + L-glutamine -> D-Glucosamine 6-phosphate + L-glutamate | cytosol | 2.6.1.16 | 1111078.3.1773.peg | -
UDP-N-Acetylglucosamine Diphosphorylase | N-Acetyl-D-glucosamine 1-phosphate + H+ + UTP -> Diphosphate + UDP-N-acetyl-alpha-D-glucosamine(2-) | cytosol | 2.7.7.23 | 1111078.3.2936_5_4.peg | -
UDP-N-acetylglucosamine 2-epimerase | UDP-N-acetyl-alpha-D-glucosamine(2-) <-> UDP-N-acetyl-D-mannosamine | cytosol | 5.1.3.14 | COMTE_RS26860 or COMTE_RS23230 | -
UDP-N-acetyl-D-glucosamine 2-epimerase (Hydrolysis) | H2O + UDP-N-acetyl-alpha-D-glucosamine(2-) <-> N-acetyl-D-mannosamine + H+ + UDP | cytosol | 3.2.1.183, 5.1.3.14, 5.1.3.7 | COMTE_RS26860 or COMTE_RS23230 | -
UDP-N-Acetylglucosamine 4-Epimerase | UDP-N-acetyl-alpha-D-glucosamine(2-) <-> UDP-N-acetyl-D-galactosamine(2-) | cytosol | 5.1.3.7 | COMTE_RS23315 | -
UDP-N-acetylglucosamine acyltransferase | (R)-3-Hydroxytetradecanoyl-[acyl-carrier protein] + UDP-N-acetyl-alpha-D-glucosamine(2-) <-> acyl carrier protein + UDP-3-O-(3-hydroxytetradecanoyl)-N-acetylglucosamine | cytosol | 2.3.1.129 | COMTE_RS26295 | -
UDP-N-acetylglucosamine 1-carboxyvinyltransferase (EC 2.5.1.7) | Phosphoenolpyruvate + UDP-N-acetyl-alpha-D-glucosamine(2-) <-> phosphate + UDP-N-acetyl-3-O-(1-carboxyvinyl)-D-glucosamine | cytosol | 2.5.1.7 | COMTE_RS09040 | -